L-alanine degradation I in an organism or community that the file does not name
Subsystem of B_thetaiotaomicron_VPI5482 (cumbof/muODE), a genome-scale metabolic model of an organism or community that the file does not name. It holds 6 reactions and 3 genes.

reaction | equation | compartment | EC | gene rule | PMID
rxn00283_c0: alanine racemase | L-Alanine ⇌ D-Alanine | cytosol | 5.1.1.10, 5.1.1.1 | NC_004663_1_1435 or NC_004663_1_4206 or NC_004663_1_4246 | -
rxn00417_c0: glutamine racemase | L-Glutamine ⇌ D-Glutamine | cytosol | 5.1.1.10, 5.1.1.1 | NC_004663_1_1435 or NC_004663_1_4206 or NC_004663_1_4246 | -
rxn00425_c0: serine racemase | L-Serine ⇌ D-Serine | cytosol | 5.1.1.10, 5.1.1.1 | NC_004663_1_1435 or NC_004663_1_4206 or NC_004663_1_4246 | -
rxn00472_c0: ornithine racemase | Ornithine ⇌ D-Ornithine | cytosol | 5.1.1.10, 5.1.1.1 | NC_004663_1_1435 or NC_004663_1_4206 or NC_004663_1_4246 | -
rxn00652_c0: 2-Amino-3-mercaptopropionic acid racemase | L-Cysteine ⇌ D-Cysteine | cytosol | 5.1.1.10, 5.1.1.1 | NC_004663_1_1435 or NC_004663_1_4206 or NC_004663_1_4246 | -
rxn05955_c0: amino-acid racemase | L-Amino acid ⇌ D-Amino acid | cytosol | 5.1.1.10, 5.1.1.1 | NC_004663_1_1435 or NC_004663_1_4206 or NC_004663_1_4246 | -

Genes: NC_004663_1_1435, NC_004663_1_4206, NC_004663_1_4246